Organism: Bos taurus
Category: Metabolic
Propagated by homology from PW033707

## Summary
A triglyceride (TG, triacylglycerol, TAG, or triacylglyceride) is an ester derived from glycerol and three fatty acids. Triglycerides are the main constituents of body fat in humans and other animals, as well as vegetable fat. They are also present in the blood to enable the bidirectional transference of adipose fat and blood glucose from the liver, and are a major component of human skin oils (Wikipedia). De novo biosynthesis of triglycerides is also known as the phosphatidic acid pathway, and it is mainly associated with the liver and adipose tissue. All membrane-localized enzymes are coloured dark green in the image. First, dihydroxyacetone phosphate (or glycerone phosphate) from glycolysis is used by the cytosolic enzyme glycerol-3-phosphate dehydrogenase [NAD(+)] to synthesize sn-glycerol 3-phosphate. Second, the mitochondrial outer membrane enzyme glycerol-3-phosphate acyltransferase esterifies an acyl-group to the sn-1 position of sn-glycerol 3-phosphate to form 1-acyl-sn-glycerol 3-phosphate (lysophosphatidic acid or LPA). The next three steps are localized to the endoplasmic reticulum membrane. The enzyme 1-acyl-sn-glycerol-3-phosphate acyltransferase converts LPA into phosphatidic acid (1,2-diacyl-sn-glycerol 3-phosphate) by esterifying an acyl-group to the sn-2 position of the glycerol backbone. Next, magnesium-dependent phosphatidate phosphatase catalyzes the conversion of phosphatidic acid into diacylglycerol. Last, the enzyme diacylglycerol O-acyltransferase synthesizes triacylglycerol from diacylglycerol and a fatty acyl-CoA.

## Reactions and transport
1. NADH + Dihydroxyacetone phosphate + Hydrogen Ion => NAD + Glycerol 3-phosphate; catalyst: Glycerol-3-phosphate dehydrogenase [NAD(+)], cytoplasmic (GPD1)
2. Palmityl-CoA + Glycerol 3-phosphate => Coenzyme A + LPA(16:0/0:0); catalyst: Dihydroxyacetone phosphate acyltransferase (GNPAT)
3. Transport: LPA(16:0/0:0) [Mitochondrial Outer Membrane] => LPA(16:0/0:0) [Endoplasmic Reticulum Membrane]
4. Dihomo-gamma-Linolenoyl-CoA + LPA(16:0/0:0) => Coenzyme A + PA(16:0/20:3(8Z,11Z,14Z)); catalyst: 1-acyl-sn-glycerol-3-phosphate acyltransferase alpha (AGPAT1)
5. Water + PA(16:0/20:3(8Z,11Z,14Z)) => DG(16:0/20:3(8Z,11Z,14Z)/0:0) + Phosphate; catalyst: Lipin 1 (LPIN1)
6. DG(16:0/20:3(8Z,11Z,14Z)/0:0) + Adrenoyl-CoA => Coenzyme A + TG(16:0/20:3(8Z,11Z,14Z)/22:4(7Z,10Z,13Z,16Z)); catalyst: Diacylglycerol O-acyltransferase 1 (DGAT1)

## Linked pathways
Glycolysis via Dihydroxyacetone phosphate

## Proteins
Glycerol-3-phosphate dehydrogenase [NAD(+)], cytoplasmic (GPD1, Q5EA88); Dihydroxyacetone phosphate acyltransferase (GNPAT, A4IF87); Lipin 1 (LPIN1, E1BPE8); Diacylglycerol O-acyltransferase 1 (DGAT1, Q8MK44); 1-acyl-sn-glycerol-3-phosphate acyltransferase alpha (AGPAT1, Q95JH2)

## Metabolites
Adrenoyl-CoA; Coenzyme A; DG(16:0/20:3(8Z,11Z,14Z)/0:0); Dihomo-gamma-Linolenoyl-CoA; Dihydroxyacetone phosphate; Glycerol 3-phosphate; Hydrogen Ion; LPA(16:0/0:0); NAD; NADH; PA(16:0/20:3(8Z,11Z,14Z)); Palmityl-CoA; Phosphate; TG(16:0/20:3(8Z,11Z,14Z)/22:4(7Z,10Z,13Z,16Z)); Water

## References
PMID 8944226

Pathway: De Novo Triacylglycerol Biosynthesis TG(16:0/20:3(8Z,11Z,14Z)/22:4(7Z,10Z,13Z,16Z)) (SMP0074138, PW075154)